AGORA2 Streptococcus agalactiae GB00226: Peptide metabolism
Organism: Streptococcus agalactiae GB00226
18 reactions and 2 genes.

- L-alanyl-L-aspartate + Water <=> L-alanine + L-aspartate in the cytosol. Hydrolysis of L-alanyl-L-aspartate (EC 3.4.11.23), encoded by SAG0318_RS116025 or QOR44_RS04050.
- L-alanyl-L-glutamine + Water <=> L-alanine + L-glutamine in the cytosol. Hydrolysis of L-alanyl-L-glutamine (EC 3.4.11.23), encoded by SAG0318_RS116025 or QOR44_RS04050.
- L-alanyl-L-glutamate + Water <=> L-alanine + L-glutamate in the cytosol. Hydrolysis of L-alanyl-L-glutamate (EC 3.4.11.23), encoded by SAG0318_RS116025 or QOR44_RS04050.
- L-alanylglycine + Water <=> L-alanine + Glycine in the cytosol. Hydrolysis of L-alanylglycine (EC 3.4.11.23), encoded by SAG0318_RS116025 or QOR44_RS04050.
- L-alanyl-L-histidine + Water <=> L-alanine + L-histidine in the cytosol. Hydrolysis of L-alanyl-L-histidine (EC 3.4.11.23), encoded by QOR44_RS04050 or SAG0318_RS116025.
- L-alanyl-L-leucine + Water <=> L-alanine + L-leucine in the cytosol. Hydrolysis of L-alanyl-L-leucine (EC 3.4.11.23), encoded by SAG0318_RS116025 or QOR44_RS04050.
- L-alanyl-L-threonine + Water <=> L-alanine + L-threonine in the cytosol. Hydrolysis of L-alanyl-L-threonine (EC 3.4.11.23), encoded by SAG0318_RS116025 or QOR44_RS04050.
- Water + L-methionyl-L-alanine <=> L-alanine + L-methionine in the cytosol. Hydrolysis of L-methionyl-L-alanine (EC 3.4.11.23), encoded by QOR44_RS04050 or SAG0318_RS116025.
- Glycyl-L-methionine + Water <=> Glycine + L-methionine in the cytosol. Hydrolysis of Glycyl-L-methionine (EC 3.4.11.23), encoded by SAG0318_RS116025 or QOR44_RS04050.
- Glycyl-L-asparagine + Water <=> L-asparagine + Glycine in the cytosol. Hydrolysis of Glycyl-L-asparagine (EC 3.4.11.23), encoded by SAG0318_RS116025 or QOR44_RS04050.
- Glycyl-L-aspartate + Water <=> L-aspartate + Glycine in the cytosol. Hydrolysis of Glycyl-L-aspartate (EC 3.4.11.23), encoded by QOR44_RS04050 or SAG0318_RS116025.
- Glycyl-L-glutamine + Water <=> L-glutamine + Glycine in the cytosol. Hydrolysis of Glycyl-L-glutamine (EC 3.4.11.23), encoded by SAG0318_RS116025 or QOR44_RS04050.
- Glycyl-L-glutamate + Water <=> L-glutamate + Glycine in the cytosol. Hydrolysis of Glycyl-L-glutamate (EC 3.4.11.23), encoded by QOR44_RS04050 or SAG0318_RS116025.
- Glycylleucine + Water <=> Glycine + L-leucine in the cytosol. Hydrolysis of Glycylleucine (EC 3.4.11.2), encoded by QOR44_RS04050 or SAG0318_RS116025.
- Glycylphenylalanine + Water <=> Glycine + L-phenylalanine in the cytosol. Hydrolysis of Glycylphenylalanine (EC 3.4.11.2), encoded by SAG0318_RS116025 or QOR44_RS04050.
- Glycylproline + Water <=> Glycine + L-proline in the cytosol. Hydrolysis of Prolylglycine (EC 3.4.13.18), encoded by SAG0318_RS116025 or QOR44_RS04050.
- Glycyl-L-tyrosine + Water <=> Glycine + L-tyrosine in the cytosol. Hydrolysis of Glycyl-L-tyrosine (EC 3.4.11.23), encoded by QOR44_RS04050 or SAG0318_RS116025.
- Gly-Cys + Water => L-cysteine + Glycine in the cytosol. Gly-Cys aminopeptidase, encoded by SAG0318_RS116025 or QOR44_RS04050.